Entner-Doudoroff pathway III (semi-phosphorylative) in an organism or community that the file does not name
Subsystem of BC (cumbof/muODE), a genome-scale metabolic model of an organism or community that the file does not name. It holds 17 reactions and 8 genes.

1. 2-phospho-D-glycerate hydro-lyase (phosphoenolpyruvate-forming), EC 4.2.1.11
   2-Phospho-D-glycerate <=> H2O + Phosphoenolpyruvate  (cytosol)
   Genes: CP022412_2_1761

2. ATP:pyruvate 2-O-phosphotransferase, EC 2.7.1.40
   H+ + ADP + Phosphoenolpyruvate => Pyruvate + ATP  (cytosol)
   Genes: CP022412_2_503

3. 2-dehydro-3-deoxy-D-galactonate-6-phosphate D-glyceraldehyde-3-phosphate-lyase (pyruvate-forming), EC 4.1.2.55, 4.1.2.14
   2-Dehydro-3-deoxy-D-galactonate 6-phosphate <=> Pyruvate + Glyceraldehyde3-phosphate  (cytosol)

4. 2-dehydro-3-deoxy-D-gluconate-6-phosphate D-glyceraldehyde-3-phosphate-lyase, EC 4.1.2.55, 4.1.2.14
   2-Keto-3-deoxy-6-phosphogluconate <=> Pyruvate + Glyceraldehyde3-phosphate  (cytosol)

5. D-4-Hydroxy-2-oxoglutarate glyoxylate-lyase, EC 4.1.1.112
   (2R)-2-hydroxy-4-oxopentanedioate <=> Pyruvate + Glyoxalate  (cytosol)
   Genes: CP022412_2_3280 or CP022412_2_3288

6. D-glyceraldehyde 3-phosphate:NADP+ oxidoreductase, EC 1.2.1.9
   H2O + NADP + Glyceraldehyde3-phosphate => 2 H+ + NADPH + 3-Phosphoglycerate  (cytosol)

7. 2-Phospho-D-glycerate 2,3-phosphomutase, EC 5.4.2.12
   2-Phospho-D-glycerate <=> 3-Phosphoglycerate  (cytosol)
   Genes: CP022412_2_1278 or CP022412_2_3223 or CP022412_2_926

8. GTP:pyruvate 2-O-phosphotransferase, EC 2.7.1.40
   H+ + Phosphoenolpyruvate + GDP => Pyruvate + GTP  (cytosol)
   Genes: CP022412_2_503

9. CTP:pyruvate 2-O-phosphotransferase, EC 2.7.1.40
   H+ + Phosphoenolpyruvate + CDP => Pyruvate + CTP  (cytosol)
   Genes: CP022412_2_503

10. UTP:pyruvate 2-O-phosphotransferase, EC 2.7.1.40
   H+ + UDP + Phosphoenolpyruvate => Pyruvate + UTP  (cytosol)
   Genes: CP022412_2_503

11. ITP:pyruvate 2-O-phosphotransferase, EC 2.7.1.40
   H+ + Phosphoenolpyruvate + IDP => Pyruvate + ITP  (cytosol)
   Genes: CP022412_2_503

12. dATP:pyruvate 2-O-phosphotransferase, EC 2.7.1.40
   H+ + Phosphoenolpyruvate + dADP => Pyruvate + dATP  (cytosol)
   Genes: CP022412_2_503

13. dGTP:pyruvate 2-O-phosphotransferase, EC 2.7.1.40
   H+ + Phosphoenolpyruvate + dGDP => Pyruvate + dGTP  (cytosol)
   Genes: CP022412_2_503

14. NTP:pyruvate O2-phosphotransferase, EC 2.7.1.40
   H+ + Phosphoenolpyruvate + NDP => Pyruvate + NTP  (cytosol)
   Genes: CP022412_2_503

15. ATP:2-dehydro-3-deoxy-D-gluconate 6-phosphotransferase, EC 2.7.1.178, 2.7.1.45
   ATP + 2-keto-3-deoxygluconate => H+ + ADP + 2-Keto-3-deoxy-6-phosphogluconate  (cytosol)
   Genes: CP022412_2_2866

16. 3-Phospho-D-erythronate hydro-lyase, EC 4.2.1.11
   3-Phospho-D-erythronate <=> H2O + Phosphoenol-4-deoxy-3-tetrulosonate  (cytosol)
   Genes: CP022412_2_1761

17. ATP:2-dehydro-3-deoxy-D-gluconate 6-phosphotransferase, EC 2.7.1.178, 2.7.1.45
   ATP + 2-keto-3-deoxygluconate => H+ + ADP + 2-Dehydro-3-deoxy-D-galactonate 6-phosphate  (cytosol)
   Genes: CP022412_2_2866

Genes: CP022412_2_503, CP022412_2_1761, CP022412_2_1278, CP022412_2_3223, CP022412_2_926, CP022412_2_2866, CP022412_2_3280, CP022412_2_3288